# Two-component system - Rickettsia prowazekii NMRC Madrid E
KEGG pathway rpn02020
Organism: Rickettsia prowazekii NMRC Madrid E (Prokaryotes > Bacteria > Alphaproteobacteria > Rickettsia)
The steps and any description are KEGG's general ones. This genome's genes are matched to them by orthology.
Class: Environmental Information Processing > Signal transduction

## Interactions and regulation (reference wiring, genes placed by orthology)
* Key: -> activation, -| inhibition, => induced expression, =| repressed expression, --- binding, -+- dissociation, ..> indirect effect, -/- lost interaction, ... state change.
* Potassium cation is linked to H374_6450 [envZ] (relation type not given)
* H374_6450 [envZ] -> H374_6440 [ompR] (phosphorylation)
* Nitrogen is linked to H374_4420 [ntrY] (relation type not given)
* H374_4420 [ntrY] -> H374_5040 [ntrX] (phosphorylation)
* H374_8620 [pleC] -> H374_8550 [pleD] (phosphorylation)
* H374_8550 [pleD] is linked to 3',5'-Cyclic diGMP (relation type not given)

## Genes
* H374_8540: Elongation factor P [K07658]
* H374_6450: Osmolarity sensor protein EnvZ [K07638; EC 2.7.13.3]
* H374_6440: branched-chain-amino-acid aminotransferase [K07659]
* H374_320: hypothetical protein [K04771; EC 3.4.21.107]
* H374_8340: Heme A synthase [K02259; EC 1.17.99.9]
* H374_4580: Patatin-like phospholipase [K02313]
* H374_5710: Glutamine synthetase [K01915; EC 6.3.1.2]
* H374_4420: 30S ribosomal protein S21 [K13598; EC 2.7.13.3]
* H374_5040: low-complexity protein [K13599]
* H374_3110: Acetyl-CoA acetyltransferase (Beta-ketothiolase) protein [K00626; EC 2.3.1.9]
* H374_8620: Tol system periplasmic component [K07716; EC 2.7.13.3]
* H374_8550: Regulatory component of sensory transduction system [K02488; EC 2.7.7.65]
* H374_850: Transcriptional activator protein CzcR [K13584]
* H374_8190: reductase [K00411; EC 7.1.1.8]
* H374_8180: Cytochrome c1, heme protein [K00412]
* H374_8170: Cytochrome c1, heme protein [K00413]
* H374_8380: UDP-3-O-[3-hydroxymyristoyl] N-acetylglucosamine deacetylase [K08738]
* H374_8770: Cytochrome D ubiquinol oxidase subunit 1 [K00425; EC 7.1.1.7]
* H374_8760: glycosyltransferase [K00426; EC 7.1.1.7]
* H374_8680: hypothetical protein [K12340]
* H374_7410: UDP-N-acetylglucosamine 2-epimerase [K01791; EC 5.1.3.14]
